One subsystem of meh2_transposed_filled_constrained (YahyaFarooqi/AntiGEM), a genome-scale metabolic model of Bacillus subtilis subsp. subtilis str. 168: 7 reactions and 6 genes.
The model file names no subsystems; reactions are grouped by the subsystem or pathway that their identifiers have in BiGG, VMH, KEGG or MetaCyc, so a group may be only a fragment of its pathway.

- ATP + Glycerol -> ADP + Glycerol 3-phosphate + H+ in the cytosol. Glycerol kinase (EC 2.7.1.30), encoded by glpK [BSU09290]. Rhea 21644, 21645; KEGG R00847; MetaNetX MNXR100348.
- Acetaldehyde + Glyceraldehyde 3-phosphate -> 2-Deoxy-D-ribose 5-phosphate in the cytosol. Deoxyribose-phosphate aldolase (EC 4.1.2.4), encoded by deoC [BSU39420]. Rhea 12823, 12822; KEGG R01066; MetaNetX MNXR97787.
- 2-Deoxy-D-ribose 5-phosphate -> 2-Deoxy-D-ribose 1-phosphate in the cytosol. Phosphopentomutase 2 (deoxyribose) (EC 5.4.2.7), encoded by deoB [BSU23500]. Rhea 25208, 27660; KEGG R02749; MetaNetX MNXR103116.
- Phosphate + Propanoyl-CoA -> CoA + Propanoyl phosphate in the cytosol. Phosphate acetyltransferase (EC 2.3.1.8, 2.3.1.222), encoded by pta [BSU37660]. Rhea 28046, 28049; KEGG R00921; MetaNetX MNXR102416. Closed in the default model.
- ADP + Propanoyl phosphate -> ATP + Propionate (n-C3:0) in the cytosol. Propionate kinase (EC 2.7.2.15), encoded by ackA [BSU29470]. MetaNetX MNXR95897. Closed in the default model.
- Alpha-D-Ribose 5-phosphate -> Alpha-D-Ribose 1-phosphate in the cytosol. Phosphopentomutase (EC 5.4.2.7, 5.4.2.2), encoded by deoB [BSU23500]. MetaNetX MNXR103115.
- D-Glucose 6-phosphate -> D-Glucose 1-phosphate in the cytosol. Phosphoglucomutase (EC 5.4.2.2, 5.4.2.8, 5.4.2.5), encoded by glmM [BSU01770]. KEGG R08639; MetaNetX MNXR102548.

Genes: glpK, deoC, pta, deoB, ackA, glmM

Subsystem: Alternate Carbon Metabolism